SRR9220600.asm1 (Gibbons-Lab/2021_microbiome_course_data): Amino acids and related molecules
Organism: an organism or community that the file does not name
18 reactions and 19 genes.
The model file names no subsystems; reactions are grouped by the subsystem or pathway that their identifiers have in BiGG, VMH, KEGG or MetaCyc, so a group may be only a fragment of its pathway.

reaction | equation | compartment | EC | gene rule | PMID
Tetrahydrodipicolinate acetyltransferase | Acetyl-CoA + H2O + 2,3,4,5-Tetrahydrodipicolinate <=> N Acetyl L 2 amino 6 oxopimelate + CoA | cytosol | 2.3.1.-, 2.3.1.89 | k141_90_192 | -
Acetyl L L diaminopimelate aminotransferase | N Acetyl L 2 amino 6 oxopimelate + L-Glutamate => N6 Acetyl LL 2 6 diaminopimelate + 2-Oxoglutarate | cytosol | - | k141_131_35 | -
N6 acetyl LL 2 6 diaminoheptanedioate amidohydrolase | N6 Acetyl LL 2 6 diaminopimelate + H2O <=> LL-2,6-Diaminoheptanedioate + Acetate | cytosol | - | k141_110_192 | -
Histidinol phosphate transaminase | L-Glutamate + 3-(Imidazol-4-yl)-2-oxopropyl phosphate <=> 2-Oxoglutarate + L-Histidinol phosphate | cytosol | 2.6.1.9 | k141_68_246 | -
Ornithine transaminase | 2-Oxoglutarate + L Ornithine => L-Glutamate 5-semialdehyde + L-Glutamate | cytosol | 2.6.1.13 | k141_65_82 | -
Gamma glutamyltransferase | Reduced glutathione + H2O <=> Cys Gly + L-Glutamate | extracellular space | 3.4.19.13 | k141_24_75 | -
3 hydroxyisobutyrate dehydrogenase | 3-Hydroxy-2-methylpropanoate + NAD+ => 2-Methyl-3-oxopropanoate + H+ + NADH | cytosol | - | k141_16_29 or k141_92_38 | -
Imidazole glycerol 3 phosphate synthase | L-Glutamine + 5-[(5-phospho-1-deoxyribulos-1-ylamino)methylideneamino]-1-(5-phosphoribosyl)imidazole-4-carboxamide => 5-Amino-1-(5-Phospho-D-ribosyl)imidazole-4-carboxamide + D-erythro-1-(Imidazol-4-yl)glycerol 3-phosphate + L-Glutamate + H+ | cytosol | 2.4.2.-, 4.1.3.- | k141_68_250 or (k141_68_248 and k141_68_250) | -
Imidazoleglycerol phosphate dehydratase | D-erythro-1-(Imidazol-4-yl)glycerol 3-phosphate => H2O + 3-(Imidazol-4-yl)-2-oxopropyl phosphate | cytosol | 4.2.1.19 | k141_68_247 | -
L methionine S oxide reductase  trdrd | L Methionine S oxide + Reduced thioredoxin => H2O + L-Methionine + Oxidized thioredoxin | cytosol | 1.8.4.13, 1.8.4.14 | k141_85_15 | -
L methionine R oxide  H2O2 | Hydrogen peroxide + L-Methionine => H2O + L methionine R oxide | cytosol | - | k141_59_18 | -
L methionine R oxide reductase  trdrd | L methionine R oxide + Reduced thioredoxin => H2O + L-Methionine + Oxidized thioredoxin | cytosol | - | k141_59_18 | -
Methylmalonate semialdehyde dehydrogenase  acylating | CoA + S Methylmalonate semialdehyde + NAD+ => CO2 + NADH + Propanoyl-CoA | cytosol | - | k141_63_42 | -
Ornithine carbamoyltransferase | Carbamoyl phosphate + L Ornithine <=> L-Citrulline + H+ + Phosphate | cytosol | 2.1.3.3 | k141_85_37 or k141_85_44 | -
Phosphoribosyl AMP cyclohydrolase | H2O + 1-(5-Phosphoribosyl)-AMP => 1-(5-Phosphoribosyl)-5-[(5-phosphoribosylamino)methylideneamino]imidazole-4-carboxamide | cytosol | 3.5.4.19 | k141_68_251 | -
O succinylhomoserine lyase  methanethiol | Methanethiol + O-Succinyl-L-homoserine => H+ + L-Methionine + Succinate | cytosol | 4.2.99.9 | k141_105_7 | -
Tryptophanase  L cysteine | L-Cysteine + H2O => Hydrogen sulfide + Ammonium + Pyruvate | cytosol | 4.4.1.1, 4.4.1.28, 4.4.1.8 | k141_105_7 | -
2 keto 4 methylthiobutyrate transamination | 2-keto-4-methylthiobutyrate + L-Aspartate => L-Methionine + Oxaloacetate | cytosol | - | k141_68_583 | -

Genes: k141_110_192, k141_90_192, k141_131_35, k141_24_75, k141_16_29, k141_92_38, k141_68_246, k141_68_250, k141_68_248, k141_68_247, k141_59_18, k141_85_15, k141_63_42, k141_85_37, k141_85_44, k141_65_82, k141_68_251, k141_105_7, k141_68_583